GCF_000154205.1_ASM15420v1_genomic (zimmmermann-kogadeeva-group/GEMsembler): purine deoxyribonucleosides degradation I
Organism: an organism or community that the file does not name
13 reactions and 2 genes.

1. Adenosine aminohydrolase, EC 3.5.4.4
   H+ + H2O + Adenosine → NH3 + Inosine  (cytosol)
   Genes: NZ_DS362220.1_69392_70195

2. inosine:phosphate alpha-D-ribosyltransferase, EC 2.4.2.1
   Phosphate + Inosine ⇌ Ribose 1-phosphate + HYXN  (cytosol)
   Genes: NZ_DS362245.1_133491_134288

3. Deoxyinosine:orthophosphate ribosyltransferase, EC 2.4.2.1
   Phosphate + Deoxyinosine ⇌ HYXN + deoxyribose-1-phosphate  (cytosol)
   Genes: NZ_DS362245.1_133491_134288

4. Deoxyguanosine:orthophosphate ribosyltransferase, EC 2.4.2.1
   Phosphate + Deoxyguanosine ⇌ Guanine + deoxyribose-1-phosphate  (cytosol)
   Genes: NZ_DS362245.1_133491_134288

5. guanosine:phosphate alpha-D-ribosyltransferase, EC 2.4.2.1
   Phosphate + Guanosine ⇌ Ribose 1-phosphate + Guanine  (cytosol)
   Genes: NZ_DS362245.1_133491_134288

6. Adenosine:phosphate alpha-D-ribosyltransferase, EC 2.4.2.1
   Phosphate + Adenosine ⇌ Adenine + Ribose 1-phosphate  (cytosol)
   Genes: NZ_DS362245.1_133491_134288

7. Deoxyadenosine:orthophosphate ribosyltransferase, EC 2.4.2.1
   Phosphate + Deoxyadenosine ⇌ Adenine + deoxyribose-1-phosphate  (cytosol)
   Genes: NZ_DS362245.1_133491_134288

8. deoxyuridine:orthophosphate 2-deoxy-D-ribosyltransferase, EC 2.4.2.1
   Phosphate + Deoxyuridine ⇌ Uracil + deoxyribose-1-phosphate  (cytosol)
   Genes: NZ_DS362245.1_133491_134288

9. purine-nucleoside:phosphate ribosyltransferase, EC 2.4.2.1
   Phosphate + Nebularine ⇌ Ribose 1-phosphate + Purine  (cytosol)
   Genes: NZ_DS362245.1_133491_134288

10. N-Ribosylnicotinamide:orthophosphate ribosyltransferase, EC 2.4.2.1
   Phosphate + N-Ribosylnicotinamide → H+ + Ribose 1-phosphate + Nicotinamide  (cytosol)
   Genes: NZ_DS362245.1_133491_134288

11. Nicotinate D-ribonucleoside:orthophosphate ribosyltransferase, EC 2.4.2.1
   Phosphate + Nicotinate D-ribonucleoside → H+ + Ribose 1-phosphate + Niacin  (cytosol)
   Genes: NZ_DS362245.1_133491_134288

12. Xanthosine:orthophosphate ribosyltransferase, EC 2.4.2.1
   Phosphate + Xanthosine → Ribose 1-phosphate + XAN  (cytosol)
   Genes: NZ_DS362245.1_133491_134288

13. Deoxyadenosine aminohydrolase, EC 3.5.4.4
   H+ + H2O + Deoxyadenosine → NH3 + Deoxyinosine  (cytosol)
   Genes: NZ_DS362220.1_69392_70195